One subsystem of modelJoint_HS_ALL_c400 (opencobra/cobratoolbox), a genome-scale metabolic model of Bacteroides thetaiotaomicron VPI-5482: 97 reactions and 6 genes.

1. ACACtx
   HSacac [cytosol] <=> HSacac [compartment x]

2. ACALDtx
   HSacald [compartment x] <=> HSacald [cytosol]

3. ADHAPtx
   HSadhap_hs [cytosol] <=> HSadhap_hs [compartment x]

4. ADRNCOAtx
   HSadrncoa [cytosol] <=> HSadrncoa [compartment x]

5. AGPex
   HSakdhap_hs [cytosol] <=> HSakdhap_hs [compartment x]

6. AKGtp
   HSakg [cytosol] <=> HSakg [compartment x]

7. AMPtp
   HSamp [cytosol] <=> HSamp [compartment x]

8. ARACHCOAtx
   HSarachcoa [cytosol] <=> HSarachcoa [compartment x]

9. ARACHDCOAtx
   HSarachdcoa [cytosol] <=> HSarachdcoa [compartment x]

10. ASPDxt
   HSasp-D [compartment x] <=> HSasp-D [cytosol]

11. ATPtx
   HSatp [cytosol] <=> HSatp [compartment x]

12. transport of palmitoylcoa into peroxisomes
   HSh2o [cytosol] + HSatp [cytosol] + HSpmtcoa [cytosol] <=> HSh [cytosol] + HSadp [cytosol] + HSpi [cytosol] + HSpmtcoa [compartment x]
   Genes: 215.1

13. ADPtx
   HSadp [cytosol] <=> HSadp [compartment x]

14. transport of Stearoyl-CoA from cytosol to peroxisomes
   HSh2o [cytosol] + HSatp [cytosol] + HSstcoa [cytosol] <=> HSh [cytosol] + HSadp [cytosol] + HSpi [cytosol] + HSstcoa [compartment x]
   Genes: 215.1

15. Htx
   HSh [cytosol] <=> HSh [compartment x]

16. PItx
   HSpi [cytosol] <=> HSpi [compartment x]

17. STCOAtx
   HSstcoa [cytosol] <=> HSstcoa [compartment x]

18. PMTCOAtx
   HSpmtcoa [cytosol] <=> HSpmtcoa [compartment x]

19. C226COAtx
   HSc226coa [cytosol] <=> HSc226coa [compartment x]

20. transport of acetylcarnitine from peroxisomes to cytosol
   HSacrn [compartment x] <=> HSacrn [cytosol]
   Genes: 788.1

21. transport of propionylcarnitine to cytosol
   HSpcrn [compartment x] <=> HSpcrn [cytosol]
   Genes: 788.1

22. transport of dimethylnonanoylcarnitine from peroxisomes to cytosol
   HSdmnoncrn [compartment x] <=> HSdmnoncrn [cytosol]
   Genes: 788.1

23. CLPNDCOAtx
   HSclpndcoa [cytosol] <=> HSclpndcoa [compartment x]

24. CO2tp
   HSco2 [cytosol] <=> HSco2 [compartment x]

25. COAtp
   HScoa [cytosol] <=> HScoa [compartment x]

26. esterification of butyrylcoa to butyrylcarnitine for transport
   HScrn + HSbtcoa <=> HScoa + HSc4crn  (compartment x)
   Genes: 54677.1

27. transport of bytyrylcarnitine from peroxisomes
   HSc4crn [compartment x] <=> HSc4crn [cytosol]
   Genes: 788.1

28. esterification of of hexanoylcoa for transport  into cytosol
   HScrn + HShxcoa <=> HScoa + HSc6crn  (compartment x)
   Genes: 54677.1

29. transport of hexanoylcarnitine into cytosol
   HSc6crn [compartment x] <=> HSc6crn [cytosol]
   Genes: 788.1

30. CRNCAR3tp
   HScrn [cytosol] + HSpcrn [compartment x] => HScrn [compartment x] + HSpcrn [cytosol]

31. CRNCARtp
   HScrn [cytosol] + HSacrn [compartment x] => HSacrn [cytosol] + HScrn [compartment x]

32. CRNtx
   HSdmnoncrn [compartment x] <=> HSdmnoncrn [mitochondrion]

33. DCSPTN1COAtx
   HSdcsptn1coa [cytosol] <=> HSdcsptn1coa [compartment x]

34. transport of docosapentenoylcoa into peroxisomes.
   HSh2o [cytosol] + HSatp [cytosol] + HSdcsptn1coa [cytosol] => HSh [cytosol] + HSadp [cytosol] + HSpi [cytosol] + HSdcsptn1coa [compartment x]
   Genes: 215.1 and 225.1

35. DGCHOLtx
   HSdgchol [compartment x] <=> HSdgchol [cytosol]

36. DHCHOLESTANATEtm
   HSdhcholestanate [mitochondrion] <=> HSdhcholestanate [compartment x]

37. transport of 13-docosenoylcoa into peroxisomes
   HSh2o [cytosol] + HSatp [cytosol] + HSdoco13ecoa [cytosol] => HSh [cytosol] + HSadp [cytosol] + HSpi [cytosol] + HSdoco13ecoa [compartment x]
   Genes: 215.1 and 225.1

38. transport of behenoylcoa into peroxisomes
   HSh2o [cytosol] + HSatp [cytosol] + HSdocoscoa [cytosol] => HSh [cytosol] + HSadp [cytosol] + HSpi [cytosol] + HSdocoscoa [compartment x]
   Genes: 215.1 and 225.1

39. ETOHtx
   HSetoh [cytosol] <=> HSetoh [compartment x]

40. FADH2tx
   HSfadh2 [cytosol] <=> HSfadh2 [compartment x]

41. FADtx
   HSfad [cytosol] <=> HSfad [compartment x]

42. FORMCOAtx
   HSformcoa [compartment x] <=> HSformcoa [cytosol]

43. FRDPtc
   HSfrdp [compartment x] <=> HSfrdp [cytosol]

44. FRDPtr
   HSfrdp [compartment x] <=> HSfrdp [endoplasmic reticulum]

45. GCHOLAtx
   HSgchola [compartment x] <=> HSgchola [cytosol]

46. GDCHOLAtx
   HSgdchola [compartment x] <=> HSgdchola [cytosol]

47. GLXtp
   HSglx [cytosol] <=> HSglx [compartment x]

48. GLYCLTtp
   HSglyclt [cytosol] => HSglyclt [compartment x]

49. GLYtp
   HSgly [cytosol] <=> HSgly [compartment x]

50. H2O2tp
   HSh2o2 [cytosol] <=> HSh2o2 [compartment x]

51. H2Otp
   HSh2o [cytosol] <=> HSh2o [compartment x]

52. HDD2COAtx
   HShdd2coa [cytosol] <=> HShdd2coa [compartment x]

53. HEXCCOAtx
   HShexccoa [cytosol] <=> HShexccoa [compartment x]

54. HMGCOAtx
   HShmgcoa [cytosol] <=> HShmgcoa [compartment x]

55. HPYRtp
   HShpyr [cytosol] <=> HShpyr [compartment x]

56. HXANtx
   HShxan [cytosol] => HShxan [compartment x]

57. IPDPtx
   HSipdp [compartment x] <=> HSipdp [cytosol]

58. transport of lignocericyl coenzyme A from cytosol to peroxisome.
   HSh2o [cytosol] + HSatp [cytosol] + HSlgnccoa [cytosol] => HSh [cytosol] + HSadp [cytosol] + HSpi [cytosol] + HSlgnccoa [compartment x]
   Genes: 215.1 and 225.1

59. LGNCCOAtx
   HSlgnccoa [cytosol] <=> HSlgnccoa [compartment x]

60. LYStip
   HSlys-L [cytosol] => HSlys-L [compartment x]

61. NADPHtxu
   HSnadph [cytosol] => HSnadph [compartment x]

62. NADPtxu
   HSnadp [compartment x] => HSnadp [cytosol]

63. NAtx
   HSna1 [cytosol] <=> HSna1 [compartment x]

64. NH4tp
   HSnh4 [cytosol] <=> HSnh4 [compartment x]

65. NRVNCCOAtx
   HSnrvnccoa [cytosol] <=> HSnrvnccoa [compartment x]

66. transport of nervonylcoa into peroxisomes
   HSh2o [cytosol] + HSatp [cytosol] + HSnrvnccoa [cytosol] => HSh [cytosol] + HSadp [cytosol] + HSpi [cytosol] + HSnrvnccoa [compartment x]
   Genes: 215.1 and 225.1

67. O2Stx
   HSo2s [cytosol] <=> HSo2s [compartment x]

68. O2tp
   HSo2 [cytosol] <=> HSo2 [compartment x]

69. OCCOAtx
   HSoccoa [cytosol] <=> HSoccoa [compartment x]

70. ODECOAtx
   HSodecoa [cytosol] <=> HSodecoa [compartment x]

71. OXAtp
   HSoxa [compartment x] => HSoxa [cytosol]

72. PPItx
   HSppi [cytosol] <=> HSppi [compartment x]

73. PRISTANALtx
   HSpristanal [compartment x] <=> HSpristanal [cytosol]

74. PRISTtx
   HSprist [compartment x] <=> HSprist [cytosol]

75. Rtotaltp
   HSRtotal [cytosol] <=> HSRtotal [compartment x]

76. SARCStp
   HSsarcs [cytosol] => HSsarcs [compartment x]

77. transport of phytanoylcoa from cytosol to peroxisomes.
   HSh2o [cytosol] + HSatp [cytosol] + HSphytcoa [cytosol] => HSh [cytosol] + HSadp [cytosol] + HSpi [cytosol] + HSphytcoa [compartment x]
   Genes: 5825.1

78. SCP21x
   HSphytcoa [cytosol] <=> HSphytcoa [compartment x]
   Genes: 6342.1

79. SCP22x
   HSdmnoncoa [cytosol] <=> HSdmnoncoa [compartment x]
   Genes: 6342.1

80. SERtp
   HSser-L [cytosol] <=> HSser-L [compartment x]

81. transport of stearidonylcoa into peroxisomes.
   HSh2o [cytosol] + HSatp [cytosol] + HSstrdnccoa [cytosol] => HSh [cytosol] + HSadp [cytosol] + HSpi [cytosol] + HSstrdnccoa [compartment x]
   Genes: 215.1

82. SUCCtp
   HSsucc [cytosol] <=> HSsucc [compartment x]

83. TCHOLAtx
   HStchola [compartment x] <=> HStchola [cytosol]

84. TDCHOLAtx
   HStdchola [compartment x] <=> HStdchola [cytosol]

85. TETHEX3COAtx
   HStethex3coa [cytosol] <=> HStethex3coa [compartment x]

86. TETPENT3COAtx
   HStetpent3coa [cytosol] <=> HStetpent3coa [compartment x]

87. TETPENT6COAtx
   HStetpent6coa [cytosol] <=> HStetpent6coa [compartment x]

88. TETTET6COAtx
   HStettet6coa [cytosol] <=> HStettet6coa [compartment x]

89. THCHOLSTOICtm
   HSthcholstoic [mitochondrion] <=> HSthcholstoic [compartment x]

90. THP2Ctp
   HSthp2c [cytosol] <=> HSthp2c [compartment x]

91. TMNDNCCOAtx
   HStmndnccoa [cytosol] <=> HStmndnccoa [compartment x]

92. URATEtx
   HSurate [compartment x] => HSurate [cytosol]

93. XANtx
   HSxan [cytosol] => HSxan [compartment x]

94. NADHtpu
   HSnadh [cytosol] => HSnadh [compartment x]

95. NADtpu
   HSnadh [compartment x] => HSnadh [cytosol]

96. transport of pristanoylcoa from cytosol to peroxisomes.
   HSh2o [cytosol] + HSatp [cytosol] + HSpristcoa [cytosol] => HSh [cytosol] + HSadp [cytosol] + HSpi [cytosol] + HSpristcoa [compartment x]
   Genes: 5825.1

97. PRISTCOAtx
   HSpristcoa [compartment x] <=> HSpristcoa [cytosol]

Genes: 215.1, 788.1, 54677.1, 225.1, 5825.1, 6342.1

Subsystem: Transport, Peroxisomal